Lactobacillus paracasei subsp. paracasei 8700:2 (Tjmoutinho/Lactobacillus): Glyoxylate and dicarboxylate metabolism
Organism: Lacticaseibacillus paracasei subsp. paracasei 8700:2
7 reactions and 10 genes.
The model file names no subsystems; reactions are grouped by the subsystem or pathway that their identifiers have in BiGG, VMH, KEGG or MetaCyc, so a group may be only a fragment of its pathway.

- NAD + Glycine + Tetrahydrofolate <=> NADH + CO2 + NH3 + 5-10-Methylenetetrahydrofolate in the cytosol. glycine synthase (EC 1.4.4.2, 1.8.1.4, 2.1.2.10), encoded by 537973_._8_._peg_._779.
- 4-Hydroxy-2-oxoglutarate <=> Pyruvate + Glyoxalate in the cytosol. 4-hydroxy-2-oxoglutarate glyoxylate-lyase (pyruvate-forming) (EC 4.1.3.16, 4.1.3.42), encoded by ((537973_._8_._peg_._1192 or 537973_._8_._peg_._1503 or 537973_._8_._peg_._1504 or 537973_._8_._peg_._1545) and (537973_._8_._peg_._1192 or 537973_._8_._peg_._1545)) or (537973_._8_._peg_._1192 or 537973_._8_._peg_._1545).
- NADP + Glycolate <=> NADPH + Glyoxalate + H+ in the cytosol. Glycolate:NADP+ oxidoreductase (EC 1.1.1.26, 1.1.1.79), encoded by 537973_._8_._peg_._1346 and 537973_._8_._peg_._1346.
- NAD + Glycolate <=> NADH + Glyoxalate + H+ in the cytosol. Glycolate:NAD+ oxidoreductase (EC 1.1.1.26, 1.1.1.29, 1.1.99.14), encoded by (537973_._8_._peg_._1346 and 537973_._8_._peg_._1346) or 537973_._8_._peg_._1346.
- H2O + 2-Phosphoglycolate => Phosphate + Glycolate in the cytosol. 2-Phosphoglycolate phosphohydrolase (EC 3.1.3.18), encoded by 537973_._8_._peg_._2687.
- H+ + Hydroxypyruvate <=> CO2 + Glycolaldehyde in the cytosol. hydroxypyruvate carboxy-lyase (glycolaldehyde-forming) (EC 4.1.1.40), encoded by 537973_._8_._peg_._279 or 537973_._8_._peg_._280.
- H2O + NAD + Glycolaldehyde => NADH + 2 H+ + Glycolate in the cytosol. glycolaldehyde:NAD+ oxidoreductase (EC 1.2.1.21), encoded by 537973_._8_._peg_._1912.